SRR9274807.asm1 (Gibbons-Lab/2021_microbiome_course_data): Nitrogen metabolism
Organism: an organism or community that the file does not name
6 reactions and 3 genes.
The model file names no subsystems; reactions are grouped by the subsystem or pathway that their identifiers have in BiGG, VMH, KEGG or MetaCyc, so a group may be only a fragment of its pathway.

1. Allantoinase (ALLTN), EC 3.5.2.5
   Allantoin + H2O -> Allantoate + H+  (cytosol)

2. Carboxylic acid dissociation (H2CO3D)
   CO2 + H2O <-> Carbonic acid  (cytosol)
   Genes: k141_52_33

3. Nitrite Reductase (Ubiquinole-8, periplasm) (NTRIR3pp)
   2 H+ [periplasm] + Nitrite [periplasm] + 3 Ubiquinol-8 [cytosol] -> 2 H2O [periplasm] + Ammonium [periplasm] + 3 Ubiquinone-8 [cytosol]

4. Ureidoglycolate hydrolase (UGLYCH), EC 3.5.1.116, 3.5.3.19
   H2O + 2 H+ + (-)-Ureidoglycolate -> CO2 + Glyoxylate + 2 Ammonium  (cytosol)

5. Glutamate dehydrogenase (NAD) (GDH1), EC 1.4.1.2, 1.4.1.3, 1.4.1.4
   L-Glutamate + H2O + NAD+ <-> 2-Oxoglutarate + 2 H+ + NADH + Ammonia  (cytosol)
   Genes: k141_52_19

6. L-glutamate ferredoxin oxidoreductase (GLMS_syn), EC 1.4.7.1
   2-Oxoglutarate + 2 Reduced ferredoxin + L-Glutamine + 2 H+ -> 2 Oxidized ferredoxin + 2 L-Glutamate  (cytosol)
   Genes: k141_35_24

Genes: k141_52_19, k141_35_24, k141_52_33